A KEGG organism pathway
Organism: Staphylococcus aureus subsp. aureus FDAARGOS_5 (Prokaryotes > Bacteria > Bacilli > Staphylococcus)
Projected from a reference pathway through KEGG orthologs, so not all of it need apply to this organism.

## Reaction sequence 1
Step 1: Carbamoyl phosphate + L-Ornithine => L-Citrulline. Carbamoyl phosphate + L-Ornithine <=> Orthophosphate + L-Citrulline (R01398, EC 2.1.3.3). Catalysed by ornithine carbamoyltransferase: argF (X998_1164), argF (X998_2617).
Step 2: L-Citrulline + L-Aspartate => N-(L-Arginino)succinate. ATP + L-Citrulline + L-Aspartate <=> AMP + Diphosphate + N-(L-Arginino)succinate (R01954, EC 6.3.4.5). Catalysed by argininosuccinate synthase: X998_0939.
Step 3: N-(L-Arginino)succinate => L-Arginine + Fumarate. N-(L-Arginino)succinate <=> Fumarate + L-Arginine (R01086, EC 4.3.2.1). Catalysed by argininosuccinate lyase: argH (X998_0938).

## Reaction sequence 2 (genes listed for only part of it)
Step 1: Ammonia => L-Glutamine. ATP + L-Glutamate + Ammonia <=> ADP + Orthophosphate + L-Glutamine (R00253, EC 6.3.1.2). Catalysed by glutamine synthetase: glnA (X998_1311).
Step 2: L-Glutamine => Carbamoyl phosphate. 2 ATP + L-Glutamine + HCO3- + H2O <=> 2 ADP + Orthophosphate + L-Glutamate + Carbamoyl phosphate (R00575, EC 6.3.5.5). Catalysed by carbamoyl-phosphate synthase large subunit: X998_1202; carbamoyl-phosphate synthase small subunit: X998_1201.
Step 3: Carbamoyl phosphate => L-Citrulline. Reaction R01398 (argF), as in step 1 of reaction sequence 1.
Step 4: L-Citrulline => N-(L-Arginino)succinate. Reaction R01954 (X998_0939), as in step 2 of reaction sequence 1.
Step 5: N-(L-Arginino)succinate => L-Arginine. Reaction R01086 (argH), as in step 3 of reaction sequence 1.
Step 6: L-Arginine => CO2 + Ammonia. Reaction R13308. No gene is listed for this step.

## Reaction sequence 3 (genes listed for only part of it)
Step 1: L-Glutamate => N-Acetyl-L-glutamate. Acetyl-CoA + L-Glutamate <=> CoA + N-Acetyl-L-glutamate (R00259, EC 2.3.1.1). Catalysed by glutamate N-acetyltransferase / amino-acid N-acetyltransferase: X998_0165.
Step 2: N-Acetyl-L-glutamate => N-Acetyl-L-glutamate 5-phosphate. ATP + N-Acetyl-L-glutamate <=> ADP + N-Acetyl-L-glutamate 5-phosphate (R02649, EC 2.7.2.8). Catalysed by acetylglutamate kinase: argB (X998_0164).
Step 3: N-Acetyl-L-glutamate 5-phosphate => N-Acetyl-L-glutamate 5-semialdehyde. N-Acetyl-L-glutamate 5-semialdehyde + Orthophosphate + NADP+ <=> N-Acetyl-L-glutamate 5-phosphate + NADPH + H+ (R03443, EC 1.2.1.38). Catalysed by N-acetyl-gamma-glutamyl-phosphate reductase: X998_0166.
Step 4: N-Acetyl-L-glutamate 5-semialdehyde => N-Acetylornithine. Reaction R02283. No gene is listed for this step.
Step 5: N-Acetylornithine <=> L-Ornithine. N-Acetylornithine + L-Glutamate <=> L-Ornithine + N-Acetyl-L-glutamate (R02282, EC 2.3.1.35). Catalysed by glutamate N-acetyltransferase / amino-acid N-acetyltransferase: X998_0165.

## Further reactions
- L-Arginine => L-Ornithine + Urea. L-Arginine + H2O <=> L-Ornithine + Urea (R00551, EC 3.5.3.1). Catalysed by arginase: rocF (X998_2140).
- L-Glutamate <=> Ammonia. L-Glutamate + NAD+ + H2O <=> 2-Oxoglutarate + Ammonia + NADH + H+ (R00243, EC 1.4.1.2). Catalysed by glutamate dehydrogenase: X998_0936.
- Ammonia <=> Carbamoyl phosphate. ATP + Ammonia + HCO3- <=> ADP + Carbamoyl phosphate + H2O (R00150, EC 2.7.2.2). Catalysed by carbamate kinase: arcC (X998_1165), arcC (X998_2615).
- L-Arginine <=> L-Citrulline. L-Arginine + H2O <=> L-Citrulline + Ammonia (R00552, EC 3.5.3.6). Catalysed by arginine deiminase: arcA (X998_2618).
- L-Arginine <=> L-Citrulline. 2 L-Arginine + 3 Reduced flavodoxin + 4 Oxygen <=> 2 L-Citrulline + 2 Nitric oxide + 3 Oxidized flavodoxin + 4 H2O (R11711, EC 1.14.14.47). Catalysed by nitric-oxide synthase, bacterial: X998_1969.
- L-Glutamine => Ammonia. L-Glutamine + H2O <=> L-Glutamate + Ammonia (R00256, EC 3.5.1.2, 6.3.5.5). Catalysed by carbamoyl-phosphate synthase large subunit: X998_1202; carbamoyl-phosphate synthase small subunit: X998_1201; phosphoribosylformylglycinamidine synthase subunit PurQ / glutaminase: X998_1067.
- Urea => Ammonia + HCO3-. Urea + 2 H2O <=> HCO3- + 2 Ammonia (R13420, EC 3.5.1.5). Catalysed by urease subunit alpha: ureC (X998_2272); urease subunit beta: X998_2271; urease subunit gamma: X998_2270.

The pathway described above: Arginine biosynthesis - Staphylococcus aureus subsp. aureus FDAARGOS_5
KEGG pathway sauf00220
Class: Metabolism > Amino acid metabolism

## Modules complete in this genome
- Arginine biosynthesis, ornithine => arginine (M00844)
